A KEGG organism pathway
Organism: Plantactinospora sp. KBS50 (Prokaryotes > Bacteria > Actinomycetota > Plantactinospora)
Derived from the reference map by orthology, which does not show that the pathway is active here.

Interactions and regulation (reference wiring, genes placed by orthology):
  CIK06_23220 [MMAB] activates Cob(II)alamin by binding.
  Cobamide coenzyme binds CIK06_23015 [MMAA].

Genes:
  CIK06_23220: ATP:cob(I)alamin adenosyltransferase [K00798; EC 2.5.1.17]
  CIK06_23015: methylmalonyl Co-A mutase-associated GTPase MeaB [K07588; EC 3.6.5.-]
  metH (CIK06_13915): methionine synthase [K00548; EC 2.1.1.13]

This pathway is Cobalamin transport and metabolism - Plantactinospora sp. KBS50.
KEGG pathway plk04980
Class: Organismal Systems > Digestive system
